C_acetobutylicum (DriesClose/Validation-PaRMMoSaHN): PWY1ZNC-1
Organism: an organism or community that the file does not name
7 reactions and 4 genes.

- ATP + Sulfate <-> PPi + APS in the cytosol. ATP:sulfate adenylyltransferase (EC 2.7.7.4), encoded by BCPNCO_00605 and BCPNCO_00610.
- ATP + APS -> H+ + ADP + 3-phosphoadenylylsulfate in the cytosol. ATP:adenylylsulfate 3'-phosphotransferase (EC 2.7.1.25), encoded by BCPNCO_00575.
- 3-phosphoadenylylsulfate + trdrd -> H+ + Adenosine 3-5-bisphosphate + Sulfite + trdox in the cytosol. adenosine 3',5'-bisphosphate,sulfite:oxidized-thioredoxin oxidoreductase (3'-phosphoadenosine-5'-phosphosulfate -forming) (EC 1.8.4.8), no gene assigned.
- 6 H+ + Sulfite + 6 Reducedferredoxin -> 3 H2O + H2S + 6 Oxidizedferredoxin in the cytosol. sulphite reductase (EC 1.8.7.1), encoded by BCPNCO_00525.
- 3-phosphoadenylylsulfate + glutaredoxin (reduced) -> H+ + Adenosine 3-5-bisphosphate + Sulfite + glutaredoxin (oxidized) in the cytosol. phosphoadenylyl-sulfate reductase (glutaredoxin) (EC 1.8.4.8), no gene assigned.
- ATP + Selenate -> PPi + H+ + Adenylylselenate in the cytosol. ATP:selenate adenylyltransferase (EC 2.7.7.4), encoded by BCPNCO_00605 and BCPNCO_00610.
- ATP + Adenylylselenate -> H+ + ADP + 3'-Phosphoadenylylselenate in the cytosol. ATP:adenylylsulfate 3'-phosphotransferase (EC 2.7.1.25), encoded by BCPNCO_00575.

Genes: BCPNCO_00575, BCPNCO_00605, BCPNCO_00610, BCPNCO_00525